MetaCyc:UDP-N-acetyl-D-glucosamine biosynthesis II in an organism or community that the file does not name
Subsystem of Model Exported from COBRA Toolbox (emilpaulitz/PCM), a genome-scale metabolic model of an organism or community that the file does not name. It holds 7 reactions and 1 gene.

1. UTP:N-acetyl-alpha-D-glucosamine-1-phosphate uridylyltransferase (R00416)
   Uridine triphosphate + H+, proton + N-Acetyl-alpha-D-glucosamine 1-phosphate -> Diphosphate, Pyrophosphate + UDP-N-acetyl-alpha-D-glucosamine  (chloroplast)
   Note: Evidence and GPR from Uniprot or BRENDA

2. L-glutamine:D-fructose-6-phosphate isomerase (deaminating); (R00768)
   Glutamine + D-Fructose 6-phosphate -> Glutamate + H+, proton + D-Glucosamine 6-phosphate  (chloroplast)
   Note: Evidence and GPR from Uniprot or BRENDA

3. L-glutamine:D-fructose-6-phosphate isomerase (deaminating); (reversible) (R00768_REV)
   Glutamate + H+, proton + D-Glucosamine 6-phosphate -> Glutamine + D-Fructose 6-phosphate  (chloroplast)
   Note: Evidence and GPR from Uniprot or BRENDA

4. alpha-D-Glucose 6-phosphate ketol-isomerase (reversible) (R02740_REV), EC 5.3.1.9
   D-Fructose 6-phosphate -> alpha-D-Glucose 6-phosphate  (chloroplast)
   Genes: ATBay_0_4G31590

5. alpha-D-Glucose 6-phosphate ketol-isomerase (R02740), EC 5.3.1.9
   alpha-D-Glucose 6-phosphate -> D-Fructose 6-phosphate  (chloroplast)
   Genes: ATBay_0_4G31590

6. N-acetyl-D-glucosamine 1-phosphate 1,6-phosphomutase (R08193)
   N-Acetyl-D-glucosamine 6-phosphate -> N-Acetyl-alpha-D-glucosamine 1-phosphate  (chloroplast)
   Note: Evidence and GPR from Uniprot or BRENDA

7. N-acetyl-D-glucosamine 1-phosphate 1,6-phosphomutase (reversible) (R08193_REV)
   N-Acetyl-alpha-D-glucosamine 1-phosphate -> N-Acetyl-D-glucosamine 6-phosphate  (chloroplast)
   Note: Evidence and GPR from Uniprot or BRENDA